molybdenum cofactor biosynthesis in Butyricicoccus sp. N54.MGS-46
Subsystem of 1828556.0 (lanl/friendlyNets), a genome-scale metabolic model of Butyricicoccus sp. N54.MGS-46. It holds 4 reactions and 4 genes.
The model file names no subsystems; reactions are grouped by the subsystem or pathway that their identifiers have in BiGG, VMH, KEGG or MetaCyc, so a group may be only a fragment of its pathway.

- A(H2) + S-Adenosyl-L-methionine + GTP <=> 5'-Deoxyadenosine + an oxidized electron carrier + (8S)-3',8-cyclo-7,8-dihydroguanosine 5'-triphosphate + L-Methionine + H+ in the cytosol. rxn45425_c0 (EC 4.1.99.22), encoded by WP_270478609.1.
- H2O + (8S)-3',8-cyclo-7,8-dihydroguanosine 5'-triphosphate <=> 8-amino-2,12,12-trihydroxy-4,4a,5a,6,9,10,11,11a,12,12a-decahydro-[1,3,2]dioxaphosphinino[4',5':5,6]pyrano[3,2-g]pteridine 2-oxide + PPi in the cytosol. rxn45996_c0 (EC 4.6.1.17), encoded by WP_118479657.1.
- Molybdopterin + ATP <=> PPi + 5'-O-{[({[(5aR,8R,9aR)-2-amino-4-oxo-6-sulfanyl-7-sulfido-3,5,5a,8,9a,10-hexahydro-4H-pyrano[3,2-g]pteridin-8-yl]methoxy}phosphinato)oxy]phosphinato}adenosine in the cytosol. ATP:molybdopterin adenylyltransferase (EC 2.7.7.75), encoded by WP_270478605.1.
- Molybdate + 5'-O-{[({[(5aR,8R,9aR)-2-amino-4-oxo-6-sulfanyl-7-sulfido-3,5,5a,8,9a,10-hexahydro-4H-pyrano[3,2-g]pteridin-8-yl]methoxy}phosphinato)oxy]phosphinato}adenosine + H+ => Mo-molybdopterin + H2O + AMP in the cytosol. adenylyl-molybdopterin:molybdate molybdate transferase (AMP-forming) (EC 2.10.1.1), encoded by WP_270478606.1.